# Biosynthesis of secondary metabolites - Kosakonia radicincitans (part 3 of 3)
KEGG pathway krd01110
Organism: Kosakonia radicincitans (Prokaryotes > Bacteria > Enterobacteria > Kosakonia)
Derived from the reference map by orthology, which does not show that the pathway is active here.

## Further reactions
  sn-Glycerol 3-phosphate <=> Glycerone phosphate. sn-Glycerol 3-phosphate + FAD <=> Glycerone phosphate + FADH2 (R00848, EC 1.1.5.3). Catalysed by glycerol-3-phosphate dehydrogenase: A3780_15775, glpD (A3780_23080); glycerol-3-phosphate dehydrogenase subunit B: A3780_15780; glycerol-3-phosphate dehydrogenase subunit C: glpC (A3780_15785).
  sn-Glycerol 3-phosphate <=> 1-Acyl-sn-glycerol 3-phosphate. sn-Glycerol 3-phosphate + Acyl-CoA <=> 1-Acyl-sn-glycerol 3-phosphate + CoA (R00851, EC 2.3.1.15). Catalysed by glycerol-3-phosphate O-acyltransferase: A3780_26220.
  sn-Glycerol 3-phosphate <=> 1-Acyl-sn-glycerol 3-phosphate. Acyl phosphate + sn-Glycerol 3-phosphate <=> 1-Acyl-sn-glycerol 3-phosphate + Orthophosphate (R12241, EC 2.3.1.275). Catalysed by acyl phosphate:glycerol-3-phosphate acyltransferase: A3780_21365.
  D-Ribulose 5-phosphate <=> D-Xylulose 5-phosphate (R01529, EC 5.1.3.1). Catalysed by ribulose-phosphate 3-epimerase: A3780_22910.
  2-Polyprenyl-6-methoxyphenol <=> 2-Polyprenyl-6-methoxy-1,4-benzoquinone. 2-Polyprenyl-6-methoxyphenol + Oxygen <=> 2-Polyprenyl-6-methoxy-1,4-benzoquinone + H2O (R08773, EC 1.14.13.-). Catalysed by 2-octaprenyl-6-methoxyphenol hydroxylase: A3780_19975.
  2-Polyprenyl-6-methoxy-1,4-benzoquinone <=> 2-Polyprenyl-3-methyl-6-methoxy-1,4-benzoquinone. 2-Polyprenyl-6-methoxy-1,4-benzoquinone + S-Adenosyl-L-methionine <=> 2-Polyprenyl-3-methyl-6-methoxy-1,4-benzoquinone + S-Adenosyl-L-homocysteine (R08774). Catalysed by demethylmenaquinone methyltransferase / 2-methoxy-6-polyprenyl-1,4-benzoquinol methylase: ubiE.
  2-Polyprenyl-3-methyl-6-methoxy-1,4-benzoquinone <=> 2-Polyprenyl-3-methyl-5-hydroxy-6-methoxy-1,4-benzoquinone. 2-Polyprenyl-3-methyl-6-methoxy-1,4-benzoquinone + Reduced acceptor + Oxygen <=> 2-Polyprenyl-3-methyl-5-hydroxy-6-methoxy-1,4-benzoquinone + Acceptor + H2O (R08775, EC 1.14.13.-). Catalysed by 3-demethoxyubiquinol 3-hydroxylase: ubiF.
  D-Fructose 6-phosphate <=> D-Fructose 1,6-bisphosphate. ATP + D-Fructose 6-phosphate <=> ADP + D-Fructose 1,6-bisphosphate (R00756, EC 2.7.1.11). Catalysed by 6-phosphofructokinase 1: A3780_25210; 6-phosphofructokinase 2: A3780_09415.
  D-Fructose 1,6-bisphosphate <=> Glycerone phosphate + D-Glyceraldehyde 3-phosphate (R01068, EC 4.1.2.13). Catalysed by fructose-bisphosphate aldolase, class II: A3780_00340, A3780_18510, A3780_18515, A3780_20035; fructose-bisphosphate aldolase, class I: A3780_15195.
  D-Glyceraldehyde 3-phosphate <=> Glycerone phosphate (R01015, EC 5.3.1.1). Catalysed by triosephosphate isomerase (TIM): A3780_25230.
  D-Glyceraldehyde 3-phosphate <=> 3-Phospho-D-glyceroyl phosphate. D-Glyceraldehyde 3-phosphate + Orthophosphate + NAD+ <=> 3-Phospho-D-glyceroyl phosphate + NADH + H+ (R01061, EC 1.2.1.12). Catalysed by glyceraldehyde 3-phosphate dehydrogenase (phosphorylating): A3780_09235, A3780_11890, A3780_13090.
  D-Glyceraldehyde 3-phosphate + D-Fructose 6-phosphate <=> D-Erythrose 4-phosphate + D-Xylulose 5-phosphate. D-Fructose 6-phosphate + D-Glyceraldehyde 3-phosphate <=> D-Erythrose 4-phosphate + D-Xylulose 5-phosphate (R01067, EC 2.2.1.1). Catalysed by transketolase: A3780_05895, A3780_05900, A3780_15960, A3780_15965, A3780_16835, A3780_20055.
  D-Glyceraldehyde 3-phosphate + Sedoheptulose 7-phosphate <=> D-Xylulose 5-phosphate + D-Ribose 5-phosphate. Sedoheptulose 7-phosphate + D-Glyceraldehyde 3-phosphate <=> D-Ribose 5-phosphate + D-Xylulose 5-phosphate (R01641, EC 2.2.1.1). Catalysed by transketolase: A3780_05895, A3780_05900, A3780_15960, A3780_15965, A3780_16835, A3780_20055.
  D-Ribose 5-phosphate <=> 5-Phospho-alpha-D-ribose 1-diphosphate. ATP + D-Ribose 5-phosphate <=> AMP + 5-Phospho-alpha-D-ribose 1-diphosphate (R01049, EC 2.7.6.1). Catalysed by ribose-phosphate pyrophosphokinase: A3780_12565, A3780_22810.
  D-Ribose 5-phosphate <=> D-Ribulose 5-phosphate (R01056, EC 5.3.1.6). Catalysed by ribose 5-phosphate isomerase A: A3780_20010; ribose 5-phosphate isomerase B: A3780_00400.
  D-Glyceraldehyde 3-phosphate + Sedoheptulose 7-phosphate <=> D-Erythrose 4-phosphate + D-Fructose 6-phosphate. Sedoheptulose 7-phosphate + D-Glyceraldehyde 3-phosphate <=> D-Erythrose 4-phosphate + D-Fructose 6-phosphate (R08575, EC 2.2.1.2). Catalysed by transaldolase: A3780_02385, A3780_16830.
  D-Fructose 6-phosphate <=> D-Fructose 1,6-bisphosphate. D-Fructose 1,6-bisphosphate + H2O <=> D-Fructose 6-phosphate + Orthophosphate (R00762, EC 3.1.3.11). Catalysed by fructose-1,6-bisphosphatase II: A3780_25250; fructose-1,6-bisphosphatase I: A3780_01130.
  2-Oxoadipate <=> Glutaryl-CoA. 2-Oxoadipate + CoA + NAD+ <=> Glutaryl-CoA + CO2 + NADH + H+ (R01933, EC 1.2.1.-). Catalysed by dihydrolipoyl dehydrogenase: A3780_02850; 2-oxoglutarate dehydrogenase E2 component (dihydrolipoamide succinyltransferase): A3780_06680.
  Indole <=> L-Tryptophan. L-Serine + Indole <=> L-Tryptophan + H2O (R00674, EC 4.2.1.20). Catalysed by tryptophan synthase alpha chain: A3780_12275; tryptophan synthase beta chain: A3780_12270.
  S-Adenosyl-L-methionine <=> S-Adenosylmethioninamine. S-Adenosyl-L-methionine + H+ <=> S-Adenosylmethioninamine + CO2 (R00178, EC 4.1.1.50). Catalysed by S-adenosylmethionine decarboxylase: A3780_02870.
  Shikimate <=> 3-Dehydroshikimate. Shikimate + PQQ <=> 3-Dehydroshikimate + PQQH2 (R02415, EC 1.1.5.8). Catalysed by quinate dehydrogenase (quinone): A3780_11850.
  Shikimate <=> 3-Dehydroshikimate. Shikimate + NAD+ <=> 3-Dehydroshikimate + NADH + H+ (R06847, EC 1.1.1.282). Catalysed by quinate/shikimate dehydrogenase: A3780_14345.
  Urea <=> Urea-1-carboxylate. ATP + Urea + HCO3- <=> ADP + Orthophosphate + Urea-1-carboxylate (R00774, EC 6.3.4.6). Catalysed by urea/guanidine carboxylase: A3780_07405, A3780_12820.
  Urea-1-carboxylate <=> CO2. Urea-1-carboxylate + H2O <=> 2 CO2 + 2 Ammonia (R00005, EC 3.5.1.54). Catalysed by allophanate hydrolase: A3780_07410, A3780_12825.
  L-Arginine <=> L-Citrulline. L-Arginine + H2O <=> L-Citrulline + Ammonia (R00552, EC 3.5.3.6). Catalysed by arginine deiminase: A3780_01305.
  L-Arginine <=> Agmatine. L-Arginine <=> Agmatine + CO2 (R00566, EC 4.1.1.19). Catalysed by arginine decarboxylase: A3780_20070.
  Agmatine <=> N-Carbamoylputrescine. Agmatine + H2O <=> N-Carbamoylputrescine + Ammonia (R01416, EC 3.5.3.12). Catalysed by agmatine deiminase: A3780_23645.
  Prephenate <=> 3-(4-Hydroxyphenyl)pyruvate. Prephenate + NAD+ <=> 3-(4-Hydroxyphenyl)pyruvate + CO2 + NADH + H+ (R01728, EC 1.3.1.12). Catalysed by chorismate mutase / prephenate dehydrogenase: tyrA.
  Isocitrate <=> Oxalosuccinate. Isocitrate + NADP+ <=> Oxalosuccinate + NADPH + H+ (R01899, EC 1.1.1.42). Catalysed by isocitrate dehydrogenase: A3780_09020.
  Oxalosuccinate <=> 2-Oxoglutarate. Oxalosuccinate <=> 2-Oxoglutarate + CO2 (R00268, EC 1.1.1.42). Catalysed by isocitrate dehydrogenase: A3780_09020.
  (S)-Malate <=> Oxaloacetate. (S)-Malate + Quinone <=> Oxaloacetate + Hydroquinone (R00361, EC 1.1.5.4). Catalysed by malate dehydrogenase (quinone): A3780_13175, A3780_15680.
  (S)-Malate <=> Fumarate. (S)-Malate <=> Fumarate + H2O (R01082, EC 4.2.1.2). Catalysed by fumarate hydratase D: A3780_09435; fumarate hydratase, class I: A3780_09970, A3780_13210; fumarate hydratase, class II: fumC (A3780_09975).
  D-Glucose 1-phosphate <=> alpha-D-Glucose 6-phosphate (R00959, EC 5.4.2.2). Catalysed by phosphoglucomutase: A3780_06575.
  alpha-D-Glucose 6-phosphate <=> beta-D-Glucose 6-phosphate (R02739, EC 5.1.3.15, 5.3.1.9). Catalysed by glucose-6-phosphate 1-epimerase: A3780_09230; glucose-6-phosphate isomerase: pgi (A3780_26140).
  beta-D-Glucose 6-phosphate <=> D-Glucono-1,5-lactone 6-phosphate. beta-D-Glucose 6-phosphate + NADP+ <=> D-Glucono-1,5-lactone 6-phosphate + NADPH + H+ (R02736, EC 1.1.1.363, 1.1.1.49). Catalysed by glucose-6-phosphate 1-dehydrogenase: A3780_13760.
  D-Glucono-1,5-lactone 6-phosphate <=> 6-Phospho-D-gluconate. D-Glucono-1,5-lactone 6-phosphate + H2O <=> 6-Phospho-D-gluconate (R02035, EC 3.1.1.31). Catalysed by 6-phosphogluconolactonase: A3780_01220, A3780_06890.
  6-Phospho-D-gluconate <=> D-Ribulose 5-phosphate. 6-Phospho-D-gluconate + NADP+ <=> D-Ribulose 5-phosphate + CO2 + NADPH + H+ (R01528, EC 1.1.1.44). Catalysed by 6-phosphogluconate dehydrogenase: A3780_14905.
  6-Phospho-D-gluconate <=> D-Ribulose 5-phosphate. 6-Phospho-D-gluconate + NAD+ <=> D-Ribulose 5-phosphate + CO2 + NADH + H+ (R10221, EC 1.1.1.343). Catalysed by 6-phosphogluconate dehydrogenase: A3780_14905.
  beta-D-Glucose 6-phosphate <=> D-Glucono-1,5-lactone 6-phosphate. beta-D-Glucose 6-phosphate + NAD+ <=> D-Glucono-1,5-lactone 6-phosphate + NADH + H+ (R10907, EC 1.1.1.363). Catalysed by glucose-6-phosphate 1-dehydrogenase: A3780_13760.
  alpha-D-Glucose 6-phosphate <=> beta-D-Fructose 6-phosphate (R02740, EC 5.3.1.9). Catalysed by glucose-6-phosphate isomerase: pgi.
  alpha-D-Glucose 6-phosphate <=> D-Fructose 6-phosphate (R13199, EC 5.3.1.9). Catalysed by glucose-6-phosphate isomerase: pgi.
  D-Glucose 1-phosphate <=> D-Glucose 6-phosphate (R08639, EC 5.4.2.2). Catalysed by phosphoglucomutase: A3780_06575.
  D-Glucose 6-phosphate <=> D-Glucose. ATP + D-Glucose <=> ADP + D-Glucose 6-phosphate (R00299, EC 2.7.1.2). Catalysed by glucokinase: glk (A3780_16350).
  D-Gluconic acid <=> 6-Phospho-D-gluconate. ATP + D-Gluconic acid <=> ADP + 6-Phospho-D-gluconate (R01737, EC 2.7.1.12). Catalysed by gluconokinase: idnK (A3780_02485), gntK (A3780_23125).
  D-Glucose <=> D-Glucono-1,5-lactone. D-Glucose + Ubiquinone <=> D-Glucono-1,5-lactone + Ubiquinol (R06620, EC 1.1.5.2). Catalysed by quinoprotein glucose dehydrogenase: A3780_02890.
  D-Glucose 6-phosphate <=> D-Fructose 6-phosphate (R00771, EC 5.3.1.9). Catalysed by glucose-6-phosphate isomerase: pgi.
  1D-myo-Inositol 3-phosphate <=> myo-Inositol. 1D-myo-Inositol 3-phosphate + H2O <=> myo-Inositol + Orthophosphate (R01187, EC 3.1.3.25). Catalysed by myo-inositol-1(or 4)-monophosphatase: A3780_00125, A3780_17240.
  Starch <=> D-Glucose 1-phosphate. Starch + Orthophosphate <=> Amylose + D-Glucose 1-phosphate (R02111, EC 2.4.1.1). Catalysed by glycogen phosphorylase: A3780_23055, A3780_23085; 4-alpha-glucanotransferase: malQ (A3780_23050).
  Starch <=> Maltose + Dextrin. Starch <=> Dextrin + Maltose (R02112, EC 3.2.1.1). Catalysed by alpha-amylase: malS (A3780_23990).
  Maltodextrin <=> Maltose. Maltodextrin + H2O <=> Maltose (R11262, EC 3.2.1.1). Catalysed by alpha-amylase: malS.
  alpha,alpha-Trehalose <=> D-Glucose. alpha,alpha-Trehalose + H2O <=> 2 D-Glucose (R00010, EC 3.2.1.28). Catalysed by alpha,alpha-trehalase: treA (A3780_13395), treF (A3780_23655).
  L-Homoserine <=> O-Succinyl-L-homoserine. Succinyl-CoA + L-Homoserine <=> CoA + O-Succinyl-L-homoserine (R01777, EC 2.3.1.46). Catalysed by homoserine O-acetyltransferase/O-succinyltransferase: A3780_12940; homoserine O-succinyltransferase/O-acetyltransferase: A3780_26060.
  O-Succinyl-L-homoserine <=> Succinate + L-Cystathionine. O-Succinyl-L-homoserine + L-Cysteine <=> L-Cystathionine + Succinate (R03260, EC 2.5.1.48). Catalysed by cystathionine gamma-synthase: A3780_25315.
  Succinate <=> Fumarate. Succinate + NAD+ <=> Fumarate + NADH + H+ (R00402, EC 1.3.1.6). Catalysed by fumarate reductase (NADH): A3780_13200.
  Succinate <=> Succinyl-CoA. ATP + Succinate + CoA <=> ADP + Orthophosphate + Succinyl-CoA (R00405, EC 6.2.1.5). Catalysed by succinyl-CoA synthetase alpha subunit: A3780_06690; succinyl-CoA synthetase beta subunit: sucC (A3780_06685).
  Succinate <=> Fumarate. Quinone + Succinate <=> Hydroquinone + Fumarate (R02164, EC 1.3.5.1). Catalysed by succinate dehydrogenase flavoprotein subunit: sdhA (A3780_06665); succinate dehydrogenase iron-sulfur subunit: sdhB (A3780_06670); succinate dehydrogenase cytochrome b subunit: sdhC (A3780_06655); succinate dehydrogenase membrane anchor subunit: sdhD (A3780_06660); succinate dehydrogenase flavoprotein subunit: A3780_00755; succinate dehydrogenase iron-sulfur subunit: A3780_00750; succinate dehydrogenase subunit C: A3780_00745; succinate dehydrogenase subunit D: A3780_00740.
  L-Threonine <=> Glycine. L-Threonine <=> Glycine + Acetaldehyde (R00751, EC 4.1.2.48). Catalysed by threonine aldolase: A3780_07615.
  L-Threonine <=> 2-Oxobutanoate. L-Threonine <=> 2-Oxobutanoate + Ammonia (R00996, EC 4.3.1.19). Catalysed by threonine dehydratase: A3780_25475.
  Penicillin <=> Penicilloic acid. Penicillin + H2O <=> Penicilloic acid (R06363, EC 3.5.2.6). Catalysed by beta-lactamase class A: A3780_10805.
  Fe-coproporphyrin III <=> Coproporphyrin III. Fe-coproporphyrin III + 2 H+ <=> Coproporphyrin III + Fe2+ (R11329, EC 4.99.1.9). Catalysed by protoporphyrin/coproporphyrin ferrochelatase: A3780_04895.
  Aminofructose 6-phosphate <=> Iminoerythrose 4-phosphate. Aminofructose 6-phosphate + D-Ribose 5-phosphate <=> Iminoerythrose 4-phosphate + Sedoheptulose 7-phosphate (R06590, EC 2.2.1.1). Catalysed by transketolase: A3780_05895, A3780_05900, A3780_15960, A3780_15965, A3780_16835, A3780_20055.
  AMP <=> ADP. ATP + AMP <=> 2 ADP (R00127, EC 2.7.4.3). Catalysed by adenylate kinase: adk (A3780_04890).
  IMP <=> 1-(5'-Phosphoribosyl)-5-formamido-4-imidazolecarboxamide. IMP + H2O <=> 1-(5'-Phosphoribosyl)-5-formamido-4-imidazolecarboxamide (R01127, EC 3.5.4.10). Catalysed by phosphoribosylaminoimidazolecarboxamide formyltransferase / IMP cyclohydrolase: purH (A3780_26030).
  IMP <=> Xanthosine 5'-phosphate. IMP + NAD+ + H2O <=> Xanthosine 5'-phosphate + NADH + H+ (R01130, EC 1.1.1.205). Catalysed by IMP dehydrogenase: A3780_17085.
  Xanthosine 5'-phosphate <=> Xanthine. Xanthosine 5'-phosphate + Diphosphate <=> Xanthine + 5-Phospho-alpha-D-ribose 1-diphosphate (R02142, EC 2.4.2.22, 2.4.2.8). Catalysed by hypoxanthine phosphoribosyltransferase: A3780_02895; xanthine phosphoribosyltransferase: A3780_03520.
  Xanthosine 5'-phosphate <=> Xanthosine. Xanthosine 5'-phosphate + H2O <=> Xanthosine + Orthophosphate (R02719, EC 3.1.3.5). Catalysed by 5'-nucleotidase: A3780_06510; 5'/3'-nucleotidase: A3780_15445, surE (A3780_19275); 5'-nucleotidase / UDP-sugar diphosphatase: ushA (A3780_04915).
  Xanthosine <=> Xanthine. Xanthosine + Orthophosphate <=> Xanthine + alpha-D-Ribose 1-phosphate (R02297, EC 2.4.2.1). Catalysed by purine-nucleoside phosphorylase: deoD (A3780_02275); purine/pyrimidine-nucleoside phosphorylase: A3780_04240.
  L-Asparagine <=> L-Aspartate. ATP + L-Aspartate + Ammonia <=> AMP + Diphosphate + L-Asparagine (R00483, EC 6.3.1.1). Catalysed by aspartate--ammonia ligase: A3780_24830.
  L-Asparagine <=> L-Aspartate. L-Asparagine + H2O <=> L-Aspartate + Ammonia (R00485, EC 3.5.1.1). Catalysed by L-asparaginase: ansA (A3780_09255); L-asparaginase / beta-aspartyl-peptidase: A3780_07255.
  Sulfate <=> Adenylyl sulfate. ATP + Sulfate <=> Diphosphate + Adenylyl sulfate (R00529, EC 2.7.7.4). Catalysed by sulfate adenylyltransferase subunit 1: cysN (A3780_19310); sulfate adenylyltransferase subunit 2: A3780_19315.
  L-Asparagine <=> L-Aspartate. ATP + L-Aspartate + L-Glutamine + H2O <=> AMP + Diphosphate + L-Asparagine + L-Glutamate (R00578, EC 6.3.5.4). Catalysed by asparagine synthase (glutamine-hydrolysing): asnB (A3780_06505).
  N-Acetylornithine <=> L-Ornithine. N-Acetylornithine + H2O <=> Acetate + L-Ornithine (R00669, EC 3.5.1.16). Catalysed by acetylornithine deacetylase: A3780_12670, A3780_25350.
  (S)-Lactate <=> Pyruvate. (S)-Lactate + NAD+ <=> Pyruvate + NADH + H+ (R00703, EC 1.1.1.27). Catalysed by L-lactate dehydrogenase: ldh (A3780_10515).
  Ethanol <=> Acetaldehyde. Ethanol + NADP+ <=> Acetaldehyde + NADPH + H+ (R00746, EC 1.1.1.2). Catalysed by alcohol/geraniol dehydrogenase (NADP+): A3780_01380; alcohol dehydrogenase (NADP+): A3780_07360, A3780_09705, A3780_10930.
  Ethanol <=> Acetaldehyde. Ethanol + NAD+ <=> Acetaldehyde + NADH + H+ (R00754, EC 1.1.1.1). Catalysed by S-(hydroxymethyl)glutathione dehydrogenase / alcohol dehydrogenase: A3780_11865; acetaldehyde dehydrogenase / alcohol dehydrogenase: A3780_12375; alcohol dehydrogenase, propanol-preferring: adhP (A3780_11200), A3780_13105; alcohol dehydrogenase: A3780_25090.
  5-Phosphoribosylamine <=> 5-Phospho-alpha-D-ribose 1-diphosphate. 5-Phosphoribosylamine + Diphosphate + L-Glutamate <=> L-Glutamine + 5-Phospho-alpha-D-ribose 1-diphosphate + H2O (R01072, EC 2.4.2.14). Catalysed by amidophosphoribosyltransferase: A3780_16050.
  L-Leucine <=> 4-Methyl-2-oxopentanoate. L-Leucine + 2-Oxoglutarate <=> 4-Methyl-2-oxopentanoate + L-Glutamate (R01090, EC 2.6.1.42). Catalysed by branched-chain amino acid aminotransferase: A3780_25465.
  Butanoyl-CoA <=> Crotonoyl-CoA. Butanoyl-CoA + NAD+ <=> Crotonoyl-CoA + NADH + H+ (R01171, EC 1.3.1.44). Catalysed by enoyl-[acyl-carrier protein] reductase / trans-2-enoyl-CoA reductase (NAD+): A3780_24500.
  Phenyllactate <=> Phenylpyruvate. Phenyllactate + NAD+ <=> Phenylpyruvate + NADH + H+ (R01370, EC 1.1.1.237). Catalysed by hydroxycarboxylate dehydrogenase B: A3780_16540.
  Phenyllactate <=> Phenylpyruvate. Phenyllactate + NADP+ <=> Phenylpyruvate + NADPH + H+ (R01371, EC 1.1.1.237). Catalysed by hydroxycarboxylate dehydrogenase B: A3780_16540.
  alpha-D-Glucose <=> beta-D-Glucose (R01602, EC 5.1.3.3). Catalysed by aldose 1-epimerase: galM (A3780_06815).
  beta-D-Glucose <=> beta-D-Glucose 6-phosphate. ATP + beta-D-Glucose <=> ADP + beta-D-Glucose 6-phosphate (R01600, EC 2.7.1.2). Catalysed by glucokinase: glk.
  Apo-[acyl-carrier protein] <=> Acyl-carrier protein. CoA + Apo-[acyl-carrier protein] <=> Adenosine 3',5'-bisphosphate + Acyl-carrier protein (R01625, EC 2.7.8.7). Catalysed by holo-[acyl-carrier protein] synthase: A3780_01660, acpS (A3780_17335); enterobactin synthetase component D / holo-[acyl-carrier protein] synthase: A3780_05935.
  alpha-D-Glucose <=> alpha-D-Glucose 6-phosphate. ATP + alpha-D-Glucose <=> ADP + alpha-D-Glucose 6-phosphate (R01786, EC 2.7.1.2). Catalysed by glucokinase: glk.
  (S)-3-Hydroxybutanoyl-CoA <=> Acetoacetyl-CoA. (S)-3-Hydroxybutanoyl-CoA + NAD+ <=> Acetoacetyl-CoA + NADH + H+ (R01975, EC 1.1.1.35). Catalysed by 3-hydroxyacyl-CoA dehydrogenase / enoyl-CoA hydratase / 3-hydroxybutyryl-CoA epimerase: fadJ (A3780_16160); 3-hydroxyacyl-CoA dehydrogenase / enoyl-CoA hydratase / 3-hydroxybutyryl-CoA epimerase / enoyl-CoA isomerase: fadB (A3780_25810).
  N-Acetylornithine <=> N-Acetyl-L-glutamate 5-semialdehyde. N-Acetylornithine + 2-Oxoglutarate <=> N-Acetyl-L-glutamate 5-semialdehyde + L-Glutamate (R02283, EC 2.6.1.11). Catalysed by acetylornithine/N-succinyldiaminopimelate aminotransferase: argD (A3780_22860).
  Prunasin <=> Mandelonitrile. Prunasin + H2O <=> Mandelonitrile + D-Glucose (R02558, EC 3.2.1.21). Catalysed by beta-glucosidase: A3780_15385.
  (R,R)-Butane-2,3-diol <=> (R)-Acetoin. (R,R)-Butane-2,3-diol + NAD+ <=> (R)-Acetoin + NADH + H+ (R02946, EC 1.1.1.4). Catalysed by meso-butanediol dehydrogenase / (S,S)-butanediol dehydrogenase / diacetyl reductase: A3780_12955, A3780_20890.
  Prunasin <=> Amygdalin. Prunasin + D-Glucose <=> Amygdalin + H2O (R02985, EC 3.2.1.21). Catalysed by beta-glucosidase: A3780_15385.
  (S)-3-Hydroxybutanoyl-CoA <=> Crotonoyl-CoA. (S)-3-Hydroxybutanoyl-CoA <=> Crotonoyl-CoA + H2O (R03026, EC 4.2.1.17). Catalysed by 3-hydroxyacyl-CoA dehydrogenase / enoyl-CoA hydratase / 3-hydroxybutyryl-CoA epimerase: fadJ; 3-hydroxyacyl-CoA dehydrogenase / enoyl-CoA hydratase / 3-hydroxybutyryl-CoA epimerase / enoyl-CoA isomerase: fadB.
  (R)-3-(4-Hydroxyphenyl)lactate <=> 3-(4-Hydroxyphenyl)pyruvate. (R)-3-(4-Hydroxyphenyl)lactate + NAD+ <=> 3-(4-Hydroxyphenyl)pyruvate + NADH + H+ (R03337, EC 1.1.1.237). Catalysed by hydroxycarboxylate dehydrogenase B: A3780_16540.
  (R)-3-(4-Hydroxyphenyl)lactate <=> 3-(4-Hydroxyphenyl)pyruvate. (R)-3-(4-Hydroxyphenyl)lactate + NADP+ <=> 3-(4-Hydroxyphenyl)pyruvate + NADPH + H+ (R03339, EC 1.1.1.237). Catalysed by hydroxycarboxylate dehydrogenase B: A3780_16540.
  (S,S)-Butane-2,3-diol <=> (S)-Acetoin. (S,S)-Butane-2,3-diol + NAD+ <=> (S)-Acetoin + NADH + H+ (R03707, EC 1.1.1.76). Catalysed by meso-butanediol dehydrogenase / (S,S)-butanediol dehydrogenase / diacetyl reductase: A3780_12955, A3780_20890.
  5-Phosphoribosylamine <=> 5'-Phosphoribosylglycinamide. ATP + 5-Phosphoribosylamine + Glycine <=> ADP + Orthophosphate + 5'-Phosphoribosylglycinamide (R04144, EC 6.3.4.13). Catalysed by phosphoribosylamine---glycine ligase: A3780_26025.
  5'-Phosphoribosylglycinamide <=> 5'-Phosphoribosyl-N-formylglycinamide. 10-Formyltetrahydrofolate + 5'-Phosphoribosylglycinamide <=> Tetrahydrofolate + 5'-Phosphoribosyl-N-formylglycinamide (R04325, EC 2.1.2.2). Catalysed by phosphoribosylglycinamide formyltransferase 1: purN (A3780_17015).
  5'-Phosphoribosyl-N-formylglycinamide <=> 2-(Formamido)-N1-(5'-phosphoribosyl)acetamidine. ATP + 5'-Phosphoribosyl-N-formylglycinamide + L-Glutamine + H2O <=> ADP + Orthophosphate + 2-(Formamido)-N1-(5'-phosphoribosyl)acetamidine + L-Glutamate (R04463, EC 6.3.5.3). Catalysed by phosphoribosylformylglycinamidine synthase: A3780_17305.
  2-(Formamido)-N1-(5'-phosphoribosyl)acetamidine <=> Aminoimidazole ribotide. ATP + 2-(Formamido)-N1-(5'-phosphoribosyl)acetamidine <=> ADP + Orthophosphate + Aminoimidazole ribotide (R04208, EC 6.3.3.1). Catalysed by phosphoribosylformylglycinamidine cyclo-ligase: A3780_17010.
  Aminoimidazole ribotide <=> 5-Carboxyamino-1-(5-phospho-D-ribosyl)imidazole. ATP + Aminoimidazole ribotide + HCO3- <=> ADP + Orthophosphate + 5-Carboxyamino-1-(5-phospho-D-ribosyl)imidazole (R07404, EC 6.3.4.18). Catalysed by 5-(carboxyamino)imidazole ribonucleotide synthase: A3780_05210.
  5-Carboxyamino-1-(5-phospho-D-ribosyl)imidazole <=> 1-(5-Phospho-D-ribosyl)-5-amino-4-imidazolecarboxylate (R07405, EC 5.4.99.18). Catalysed by 5-(carboxyamino)imidazole ribonucleotide mutase: purE (A3780_05215).
  1-(5-Phospho-D-ribosyl)-5-amino-4-imidazolecarboxylate <=> 1-(5'-Phosphoribosyl)-5-amino-4-(N-succinocarboxamide)-imidazole. ATP + 1-(5-Phospho-D-ribosyl)-5-amino-4-imidazolecarboxylate + L-Aspartate <=> ADP + Orthophosphate + 1-(5'-Phosphoribosyl)-5-amino-4-(N-succinocarboxamide)-imidazole (R04591, EC 6.3.2.6). Catalysed by phosphoribosylaminoimidazole-succinocarboxamide synthase: A3780_16895.
  1-(5'-Phosphoribosyl)-5-amino-4-(N-succinocarboxamide)-imidazole <=> 1-(5'-Phosphoribosyl)-5-amino-4-imidazolecarboxamide. 1-(5'-Phosphoribosyl)-5-amino-4-(N-succinocarboxamide)-imidazole <=> Fumarate + 1-(5'-Phosphoribosyl)-5-amino-4-imidazolecarboxamide (R04559, EC 4.3.2.2). Catalysed by adenylosuccinate lyase: A3780_08995.
  1-(5'-Phosphoribosyl)-5-amino-4-imidazolecarboxamide <=> 1-(5'-Phosphoribosyl)-5-formamido-4-imidazolecarboxamide. 10-Formyltetrahydrofolate + 1-(5'-Phosphoribosyl)-5-amino-4-imidazolecarboxamide <=> Tetrahydrofolate + 1-(5'-Phosphoribosyl)-5-formamido-4-imidazolecarboxamide (R04560, EC 2.1.2.3). Catalysed by phosphoribosylaminoimidazolecarboxamide formyltransferase / IMP cyclohydrolase: purH.
  5'-Phosphoribosylglycinamide <=> 5'-Phosphoribosyl-N-formylglycinamide. Formate + ATP + 5'-Phosphoribosylglycinamide <=> ADP + Orthophosphate + 5'-Phosphoribosyl-N-formylglycinamide (R06974, EC 6.3.1.21). Catalysed by phosphoribosylglycinamide formyltransferase 2: A3780_13745.
  (2S,3S)-3-Hydroxy-2-methylbutanoyl-CoA <=> 2-Methylacetoacetyl-CoA. (2S,3S)-3-Hydroxy-2-methylbutanoyl-CoA + NAD+ <=> 2-Methylacetoacetyl-CoA + NADH + H+ (R04203, EC 1.1.1.35). Catalysed by 3-hydroxyacyl-CoA dehydrogenase / enoyl-CoA hydratase / 3-hydroxybutyryl-CoA epimerase: fadJ; 3-hydroxyacyl-CoA dehydrogenase / enoyl-CoA hydratase / 3-hydroxybutyryl-CoA epimerase / enoyl-CoA isomerase: fadB.
  (2S,3S)-3-Hydroxy-2-methylbutanoyl-CoA <=> 2-Methylbut-2-enoyl-CoA. (2S,3S)-3-Hydroxy-2-methylbutanoyl-CoA <=> 2-Methylbut-2-enoyl-CoA + H2O (R04204, EC 4.2.1.17). Catalysed by 3-hydroxyacyl-CoA dehydrogenase / enoyl-CoA hydratase / 3-hydroxybutyryl-CoA epimerase: fadJ; 3-hydroxyacyl-CoA dehydrogenase / enoyl-CoA hydratase / 3-hydroxybutyryl-CoA epimerase / enoyl-CoA isomerase: fadB.
  2-Octaprenyl-6-methoxy-1,4-benzoquinone <=> 2-Octaprenyl-3-methyl-6-methoxy-1,4-benzoquinone. 2-Octaprenyl-6-methoxy-1,4-benzoquinone + S-Adenosyl-L-methionine <=> 2-Octaprenyl-3-methyl-6-methoxy-1,4-benzoquinone + S-Adenosyl-L-homocysteine (R04990). Catalysed by demethylmenaquinone methyltransferase / 2-methoxy-6-polyprenyl-1,4-benzoquinol methylase: ubiE.
  2-Octaprenyl-3-methyl-5-hydroxy-6-methoxy-1,4-benzoquinone <=> Ubiquinone-8. 2-Octaprenyl-3-methyl-5-hydroxy-6-methoxy-1,4-benzoquinone + S-Adenosyl-L-methionine <=> Ubiquinone-8 + S-Adenosyl-L-homocysteine (R05614, EC 2.1.1.64). Catalysed by 2-polyprenyl-6-hydroxyphenyl methylase / 3-demethylubiquinone-9 3-methyltransferase: A3780_15740.
  meso-2,3-Butanediol <=> (R)-Acetoin. meso-2,3-Butanediol + NAD+ <=> (R)-Acetoin + NADH + H+ (R10505, EC 1.1.1.-). Catalysed by meso-butanediol dehydrogenase / (S,S)-butanediol dehydrogenase / diacetyl reductase: A3780_12955, A3780_20890.
  Tabtoxinine-beta-lactam <=> N1-Acetyl-tabtoxinine-beta-lactam. Acetyl-CoA + Tabtoxinine-beta-lactam <=> CoA + N1-Acetyl-tabtoxinine-beta-lactam (R10893, EC 2.3.1.-). Catalysed by acetyltransferase: A3780_25875.
  Links Sinigrin and Sinigrin-6-phosphate. Sinigrin + Protein N(pi)-phospho-L-histidine <=> Sinigrin-6-phosphate + Protein histidine (R13791, EC 2.7.1.-). Catalysed by beta-glucoside PTS system EIICBA component: A3780_07065, A3780_15435, A3780_18645.
  UDP-glucose <=> D-Glucose 1-phosphate. UTP + D-Glucose 1-phosphate <=> Diphosphate + UDP-glucose (R00289, EC 2.7.7.9). Catalysed by UTP--glucose-1-phosphate uridylyltransferase: A3780_12390, A3780_14990, A3780_19660.
  D-Fructose <=> D-Fructose 6-phosphate. ATP + D-Fructose <=> ADP + D-Fructose 6-phosphate (R00760, EC 2.7.1.4). Catalysed by fructokinase: A3780_04250, A3780_18255, A3780_18505.
  Sucrose <=> D-Fructose. Sucrose + H2O <=> D-Fructose + D-Glucose (R00801, EC 3.2.1.20, 3.2.1.26). Catalysed by alpha-glucosidase: A3780_04290, A3780_07205; beta-fructofuranosidase: A3780_18270.
  UDP-glucose <=> alpha,alpha'-Trehalose 6-phosphate. UDP-glucose + alpha-D-Glucose 6-phosphate <=> UDP + alpha,alpha'-Trehalose 6-phosphate (R02737, EC 2.4.1.15). Catalysed by trehalose 6-phosphate synthase: A3780_13980.
  alpha,alpha'-Trehalose 6-phosphate <=> alpha,alpha-Trehalose. alpha,alpha'-Trehalose 6-phosphate + H2O <=> alpha,alpha-Trehalose + Orthophosphate (R02778, EC 3.1.3.12). Catalysed by trehalose 6-phosphate phosphatase: A3780_13985.
  Enzyme N6-(dihydrolipoyl)lysine + NAD+ <=> Enzyme N6-(lipoyl)lysine + NADH + H+ (R07618, EC 1.8.1.4). Catalysed by dihydrolipoyl dehydrogenase: A3780_02850.
  Sinigrin-6-phosphate + H2O <=> Allyl isothiocyanate + Sulfate + D-Glucose 6-phosphate (R13792, EC 3.2.1.86). Catalysed by 6-phospho-beta-glucosidase: A3780_07055, A3780_07060, A3780_07180, A3780_15430, A3780_16100, A3780_18620, A3780_19505, A3780_19935, A3780_24520.

## Other genes on the map
  glpE (A3780_23075): thiosulfate sulfurtransferase [K02439; EC 2.8.1.1]
  A3780_08780: phosphate acyltransferase [K03621; EC 2.3.1.274]
  A3780_23640: N-carbamoylputrescine amidase [K12251; EC 3.5.1.53]
  A3780_21935: hypothetical protein [K24843]
  A3780_01560: siderophore biosynthesis protein [K28704; EC 6.3.2.-]
  A3780_01555: diaminopimelate decarboxylase [K28705; EC 4.1.1.-]

## Modules complete in this genome
  Valine/isoleucine biosynthesis, pyruvate => valine / 2-oxobutanoate => isoleucine (M00019)
  Cysteine biosynthesis, serine => cysteine (M00021)
  Shikimate pathway, phosphoenolpyruvate + erythrose-4P => chorismate (M00022)
  Tryptophan biosynthesis, chorismate => tryptophan (M00023)
  Phenylalanine biosynthesis, chorismate => phenylpyruvate => phenylalanine (M00024)
  Riboflavin biosynthesis, plants and bacteria, GTP => riboflavin/FMN/FAD (M00125)
  C10-C20 isoprenoid biosynthesis, bacteria (M00364)
  Histidine biosynthesis, PRPP => histidine (M00026)
  Glyoxylate cycle (M00012)
  Menaquinone biosynthesis, chorismate (+ polyprenyl-PP) => menaquinol (M00116)
  Ubiquinone biosynthesis, prokaryotes, chorismate (+ polyprenyl-PP) => ubiquinol (M00117)
  Pantothenate biosynthesis, valine/L-aspartate => pantothenate (M00119)
  Threonine biosynthesis, aspartate => homoserine => threonine (M00018)
  Heme biosynthesis, plants and bacteria, glutamate => heme (M00121)
  C5 isoprenoid biosynthesis, non-mevalonate pathway (M00096)
  Trehalose biosynthesis, D-glucose-1P => trehalose (M00565)
  Leucine biosynthesis, 2-oxoisovalerate => 2-oxoisocaproate (M00432)
  Siroheme biosynthesis, glutamyl-tRNA => siroheme (M00846)
  dTDP-L-Rha biosynthesis, Glc-1P => dTDP-L-Rha (M00793)
  Ubiquinone biosynthesis, O2-independent, prokaryotes, chorismate (+ polyprenyl-PP) => ubiquinol (M00989)
